Microbial metabolism in diverse environments - Paraburkholderia dioscoreae (part 3 of 3)
KEGG pathway pdio01120
Organism: Paraburkholderia dioscoreae (Prokaryotes > Bacteria > Betaproteobacteria > Paraburkholderia)
Genes are placed on KEGG's reference pathway by orthology. The organism may not use every step.

Further reactions:
* Cholesterol <=> Cholest-4-en-3-one. Cholesterol + Oxygen <=> Cholest-4-en-3-one + Hydrogen peroxide (R01459, EC 1.1.3.6). Catalysed by cholesterol oxidase: PDMSB3_1241.1.
* Pyridoxine <=> Pyridoxal. Pyridoxine + NADP+ <=> Pyridoxal + NADPH + H+ (R01708, EC 1.1.1.65). Catalysed by pyridoxine 4-dehydrogenase: ydbC (PDMSB3_0399.1), ydbC (PDMSB3_1001.1).
* Pyridoxamine <=> Pyridoxal. Pyridoxamine + H2O + Oxygen <=> Pyridoxal + Ammonia + Hydrogen peroxide (R01710, EC 1.4.3.5). Catalysed by pyridoxamine 5'-phosphate oxidase: pdxH (PDMSB3_3626).
* Pyridoxine <=> Pyridoxal. Pyridoxine + Oxygen <=> Pyridoxal + Hydrogen peroxide (R01711, EC 1.4.3.5). Catalysed by pyridoxamine 5'-phosphate oxidase: pdxH.
* L-Homoserine <=> O-Phospho-L-homoserine. ATP + L-Homoserine <=> ADP + O-Phospho-L-homoserine (R01771, EC 2.7.1.39). Catalysed by homoserine kinase type II: thrB (PDMSB3_0213.1).
* O-Phospho-L-homoserine <=> L-Threonine. O-Phospho-L-homoserine + H2O <=> L-Threonine + Orthophosphate (R01466, EC 4.2.3.1). Catalysed by threonine synthase: thrC (PDMSB3_1912).
* L-Threonine <=> Glycine. L-Threonine <=> Glycine + Acetaldehyde (R00751, EC 4.1.2.48). Catalysed by threonine aldolase: ltaE (PDMSB3_0899.1), ltaE (PDMSB3_3117).
* L-Homoserine <=> L-Aspartate 4-semialdehyde. L-Homoserine + NAD+ <=> L-Aspartate 4-semialdehyde + NADH + H+ (R01773, EC 1.1.1.3). Catalysed by homoserine dehydrogenase: hom (PDMSB3_1911).
* L-Homoserine <=> L-Aspartate 4-semialdehyde. L-Homoserine + NADP+ <=> L-Aspartate 4-semialdehyde + NADPH + H+ (R01775, EC 1.1.1.3). Catalysed by homoserine dehydrogenase: hom.
* L-Homoserine <=> O-Succinyl-L-homoserine. Succinyl-CoA + L-Homoserine <=> CoA + O-Succinyl-L-homoserine (R01777, EC 2.3.1.46). Catalysed by homoserine O-acetyltransferase/O-succinyltransferase: metXS (PDMSB3_0133), PDMSB3_2794.1.
* L-Rhamnofuranose <=> L-Rhamnono-1,4-lactone. L-Rhamnofuranose + NAD+ <=> L-Rhamnono-1,4-lactone + NADH + H+ (R03942, EC 1.1.1.173). Catalysed by L-rhamnose 1-dehydrogenase: rhaD (PDMSB3_2081.1).
* L-Rhamnonate <=> 2-Dehydro-3-deoxy-L-rhamnonate. L-Rhamnonate <=> 2-Dehydro-3-deoxy-L-rhamnonate + H2O (R03774, EC 4.2.1.90). Catalysed by L-rhamnonate dehydratase: yfaW (PDMSB3_2082.1).
* 2-Dehydro-3-deoxy-L-rhamnonate <=> 2,4-Diketo-3-deoxy-L-fuconate. 2-Dehydro-3-deoxy-L-rhamnonate + NAD+ <=> 2,4-Diketo-3-deoxy-L-fuconate + NADH + H+ (R11339, EC 1.1.1.401). Catalysed by 2-dehydro-3-deoxy-L-rhamnonate dehydrogenase (NAD+): LRA (PDMSB3_2084.1).
* epsilon-Caprolactone <=> 6-Hydroxyhexanoic acid. epsilon-Caprolactone + H2O <=> 6-Hydroxyhexanoic acid (R03751, EC 3.1.1.17). Catalysed by gluconolactonase: PDMSB3_0958.1, PDMSB3_2766.1.
* 4-Hydroxyphenylacetate <=> 3,4-Dihydroxyphenylacetate. 4-Hydroxyphenylacetate + Oxygen + NADH + H+ <=> 3,4-Dihydroxyphenylacetate + NAD+ + H2O (R02698, EC 1.14.14.9). Catalysed by flavin reductase (NADH): hpaC (PDMSB3_0783.1).
* N-Succinyl-LL-2,6-diaminoheptanedioate <=> LL-2,6-Diaminoheptanedioate. N-Succinyl-LL-2,6-diaminoheptanedioate + H2O <=> Succinate + LL-2,6-Diaminoheptanedioate (R02734, EC 3.5.1.18). Catalysed by succinyl-diaminopimelate desuccinylase: dapE (PDMSB3_2609).
* LL-2,6-Diaminoheptanedioate <=> meso-2,6-Diaminoheptanedioate (R02735, EC 5.1.1.7). Catalysed by diaminopimelate epimerase: dapF (PDMSB3_0147).
* meso-2,6-Diaminoheptanedioate <=> L-Lysine. meso-2,6-Diaminoheptanedioate <=> L-Lysine + CO2 (R00451, EC 4.1.1.20). Catalysed by diaminopimelate decarboxylase: PDMSB3_3336.1, lysA (PDMSB3_4042).
* 2-Carboxy-2,5-dihydro-5-oxofuran-2-acetate <=> 3-Carboxy-cis,cis-muconate (R03307, EC 5.5.1.2). Catalysed by 3-carboxy-cis,cis-muconate cycloisomerase: pcaB (PDMSB3_2731.1).
* 2-Carboxy-2,5-dihydro-5-oxofuran-2-acetate <=> 2-Oxo-2,3-dihydrofuran-5-acetate. 2-Carboxy-2,5-dihydro-5-oxofuran-2-acetate <=> 2-Oxo-2,3-dihydrofuran-5-acetate + CO2 (R03470, EC 4.1.1.44). Catalysed by 4-carboxymuconolactone decarboxylase: PDMSB3_1924, PDMSB3_1964.1, PDMSB3_2178.1, pcaC (PDMSB3_2729.1).
* 3-Hydroxy-3-(4-methylpent-3-en-1-yl)glutaryl-CoA <=> 7-Methyl-3-oxo-6-octenoyl-CoA. 3-Hydroxy-3-(4-methylpent-3-en-1-yl)glutaryl-CoA <=> 7-Methyl-3-oxo-6-octenoyl-CoA + Acetate (R08090, EC 4.1.3.4). Catalysed by hydroxymethylglutaryl-CoA lyase: liuE (PDMSB3_0268).
* 7-Methyl-3-oxo-6-octenoyl-CoA <=> 5-Methylhex-4-enoyl-CoA + Acetyl-CoA. 7-Methyl-3-oxo-6-octenoyl-CoA + CoA <=> 5-Methylhex-4-enoyl-CoA + Acetyl-CoA (R08091, EC 2.3.1.16). Catalysed by acetyl-CoA acyltransferase: fadA, atoB.
* (2E)-5-Methylhexa-2,4-dienoyl-CoA <=> 3-Hydroxy-5-methylhex-4-enoyl-CoA. (2E)-5-Methylhexa-2,4-dienoyl-CoA + H2O <=> 3-Hydroxy-5-methylhex-4-enoyl-CoA (R08093, EC 4.2.1.17). Catalysed by enoyl-CoA hydratase: fadB, paaF.
* 5-Methyl-3-oxo-4-hexenoyl-CoA <=> 3-Methylcrotonyl-CoA. 5-Methyl-3-oxo-4-hexenoyl-CoA + CoA <=> 3-Methylcrotonyl-CoA + Acetyl-CoA (R08095, EC 2.3.1.16). Catalysed by acetyl-CoA acyltransferase: fadA, atoB.
* 4-Hydroxyphenylglyoxylate <=> 4-Hydroxybenzaldehyde. 4-Hydroxyphenylglyoxylate <=> 4-Hydroxybenzaldehyde + CO2 (R02672, EC 4.1.1.7). Catalysed by benzoylformate decarboxylase: mdlC (PDMSB3_3409).
* Chloranil <=> Tetrachlorohydroquinone. Tetrachlorohydroquinone + NAD+ <=> Chloranil + NADH + H+ (R11585, EC 1.1.1.404). Catalysed by tetrachlorobenzoquinone reductase: pobB (PDMSB3_0712.1).
* 2-Aminoethylphosphonate <=> Phosphonoacetaldehyde. 2-Aminoethylphosphonate + Pyruvate <=> Phosphonoacetaldehyde + L-Alanine (R04152, EC 2.6.1.37). Catalysed by 2-aminoethylphosphonate-pyruvate transaminase: phnW (PDMSB3_0867.1), phnW (PDMSB3_1174.1), phnW (PDMSB3_2223).
* O-Phospho-L-serine <=> 3-Phosphonooxypyruvate. O-Phospho-L-serine + 2-Oxoglutarate <=> 3-Phosphonooxypyruvate + L-Glutamate (R04173, EC 2.6.1.52). Catalysed by phosphoserine aminotransferase: serC (PDMSB3_3312).
* 2,3,4,5-Tetrahydrodipicolinate <=> (2S,4S)-4-Hydroxy-2,3,4,5-tetrahydrodipicolinate. 2,3,4,5-Tetrahydrodipicolinate + NAD+ + H2O <=> (2S,4S)-4-Hydroxy-2,3,4,5-tetrahydrodipicolinate + NADH + H+ (R04198, EC 1.17.1.8). Catalysed by 4-hydroxy-tetrahydrodipicolinate reductase: dapB (PDMSB3_3802).
* 2,3,4,5-Tetrahydrodipicolinate <=> (2S,4S)-4-Hydroxy-2,3,4,5-tetrahydrodipicolinate. 2,3,4,5-Tetrahydrodipicolinate + NADP+ + H2O <=> (2S,4S)-4-Hydroxy-2,3,4,5-tetrahydrodipicolinate + NADPH + H+ (R04199, EC 1.17.1.8). Catalysed by 4-hydroxy-tetrahydrodipicolinate reductase: dapB.
* 3-Chloro-cis,cis-muconate <=> Protoanemonin. 3-Chloro-cis,cis-muconate <=> Protoanemonin + Hydrochloric acid + CO2 (R05390, EC 5.5.1.1). Catalysed by muconate cycloisomerase: catB.
* Protoanemonin <=> cis-Acetylacrylate. Protoanemonin + H2O <=> cis-Acetylacrylate (R05510, EC 3.1.1.45). Catalysed by carboxymethylenebutenolidase: PDMSB3_0193, ysgA (PDMSB3_0223.1), PDMSB3_2859.1, PDMSB3_3190.1.
* 2,3,4,5-Tetrahydrodipicolinate <=> N-Succinyl-2-L-amino-6-oxoheptanedioate. Succinyl-CoA + 2,3,4,5-Tetrahydrodipicolinate + H2O <=> CoA + N-Succinyl-2-L-amino-6-oxoheptanedioate (R04365, EC 2.3.1.117). Catalysed by 2,3,4,5-tetrahydropyridine-2,6-dicarboxylate N-succinyltransferase: dapD (PDMSB3_2607).
* N-Succinyl-LL-2,6-diaminoheptanedioate <=> N-Succinyl-2-L-amino-6-oxoheptanedioate. N-Succinyl-LL-2,6-diaminoheptanedioate + 2-Oxoglutarate <=> N-Succinyl-2-L-amino-6-oxoheptanedioate + L-Glutamate (R04475, EC 2.6.1.17). Catalysed by acetylornithine/N-succinyldiaminopimelate aminotransferase: argD (PDMSB3_3536); N-succinyldiaminopimelate aminotransferase: PDMSB3_2606.
* 4-Carboxy-4-hydroxy-2-oxoadipate <=> (1E,3E)-4-Hydroxybuta-1,3-diene-1,2,4-tricarboxylate. 4-Carboxy-4-hydroxy-2-oxoadipate <=> (1E)-4-Oxobut-1-ene-1,2,4-tricarboxylate + H2O (R04478, EC 4.2.1.83). Catalysed by 4-oxalmesaconate hydratase: ligJ (PDMSB3_0778.1).
* cis-4-Carboxymethylenebut-2-en-4-olide <=> 2-Maleylacetate. cis-4-Carboxymethylenebut-2-en-4-olide + H2O <=> 2-Maleylacetate (R03893, EC 3.1.1.45). Catalysed by carboxymethylenebutenolidase: PDMSB3_0193, ysgA, PDMSB3_2859.1, PDMSB3_3190.1.
* Ethanol <=> Acetaldehyde. Ethanol + 2 Ferricytochrome c <=> 2 Ferrocytochrome c + Acetaldehyde + 2 H+ (R05198, EC 1.1.2.8). Catalysed by alcohol dehydrogenase (cytochrome c): PDMSB3_3147.1.
* 2-Chloroethanol <=> Chloroacetaldehyde. 2-Chloroethanol + 2 Ferricytochrome c <=> Chloroacetaldehyde + 2 Ferrocytochrome c + 2 H+ (R05285, EC 1.1.2.8). Catalysed by alcohol dehydrogenase (cytochrome c): PDMSB3_3147.1.
* Chloroacetaldehyde <=> Chloroacetic acid. Chloroacetaldehyde + NAD+ + H2O <=> Chloroacetic acid + NADH + H+ (R05286, EC 1.2.1.3). Catalysed by aldehyde dehydrogenase (NAD+): ald, dhaS, PDMSB3_0963.1, puuC, PDMSB3_1704.1, betB, PDMSB3_3018.1.
* Chloroacetic acid <=> Glycolate. Chloroacetic acid + H2O <=> Glycolate + Hydrochloric acid (R05287, EC 3.8.1.2, 3.8.1.3). Catalysed by 2-haloacid dehalogenase: PDMSB3_2124.1, PDMSB3_2631, PDMSB3_3129.1; haloacetate dehalogenase: PDMSB3_0261.
* 4-Methylmuconolactone <=> 3-Methyl-cis,cis-hexadienedioate (R05300, EC 5.5.1.1). Catalysed by muconate cycloisomerase: catB.
* trans-3-Chloro-2-propene-1-ol <=> trans-3-Chloroallyl aldehyde. trans-3-Chloro-2-propene-1-ol + NAD+ <=> trans-3-Chloroallyl aldehyde + NADH + H+ (R05233, EC 1.1.1.1). Catalysed by S-(hydroxymethyl)glutathione dehydrogenase / alcohol dehydrogenase: frmA; alcohol dehydrogenase, propanol-preferring: adhA.
* trans-3-Chloroallyl aldehyde <=> trans-3-Chloroacrylic acid. trans-3-Chloroallyl aldehyde + H2O <=> trans-3-Chloroacrylic acid + 2 H+ (R05237, EC 1.2.1.3). Catalysed by aldehyde dehydrogenase (NAD+): ald, dhaS, PDMSB3_0963.1, puuC, PDMSB3_1704.1, betB, PDMSB3_3018.1.
* cis-3-Chloro-2-propene-1-ol <=> cis-3-Chloroallyl aldehyde. cis-3-Chloro-2-propene-1-ol + NAD+ <=> cis-3-Chloroallyl aldehyde + NADH + H+ (R05234, EC 1.1.1.1). Catalysed by S-(hydroxymethyl)glutathione dehydrogenase / alcohol dehydrogenase: frmA; alcohol dehydrogenase, propanol-preferring: adhA.
* cis-3-Chloroallyl aldehyde <=> cis-3-Chloroacrylic acid. cis-3-Chloroallyl aldehyde + H2O <=> cis-3-Chloroacrylic acid + 2 H+ (R05238, EC 1.2.1.3). Catalysed by aldehyde dehydrogenase (NAD+): ald, dhaS, PDMSB3_0963.1, puuC, PDMSB3_1704.1, betB, PDMSB3_3018.1.
* 2,4-Dichlorophenoxyacetate <=> 2,4-Dichlorophenol. 2,4-Dichlorophenoxyacetate + 2-Oxoglutarate + Oxygen <=> 2,4-Dichlorophenol + Glyoxylate + Succinate + CO2 (R05419, EC 1.14.11.-). Catalysed by 2,4-dichlorophenoxyacetate dioxygenase: PDMSB3_0951.1, tfdA (PDMSB3_0955.1), tfdA (PDMSB3_0959.1), tfdA (PDMSB3_0971.1).
* Fluorene <=> Fluoren-9-ol. Fluorene + Oxygen + NADH + H+ <=> Fluoren-9-ol + NAD+ + H2O (R05422, EC 1.14.12.12, 1.14.12.-). Catalysed by naphthalene 1,2-dioxygenase ferredoxin component: doxA.
* Fluorene <=> (+)-(3S,4R)-cis-3,4-Dihydroxy-3,4-dihydrofluorene. Fluorene + Oxygen + NADH + H+ <=> (+)-(3S,4R)-cis-3,4-Dihydroxy-3,4-dihydrofluorene + NAD+ (R05423, EC 1.14.12.12). Catalysed by naphthalene 1,2-dioxygenase ferredoxin component: doxA.
* Ethylbenzene <=> Styrene. Ethylbenzene <=> Styrene + 2 H+ (R05424, EC 1.14.12.12). Catalysed by naphthalene 1,2-dioxygenase ferredoxin component: doxA.
* 2-Hydroxy-6-oxoocta-2,4,7-trienoate <=> 2-Hydroxy-2,4-pentadienoate + Acrylic acid. 2-Hydroxy-6-oxoocta-2,4,7-trienoate + H2O <=> 2-Hydroxy-2,4-pentadienoate + Acrylic acid (R05362, EC 3.7.1.9). Catalysed by 2-hydroxymuconate-semialdehyde hydrolase: PDMSB3_1995.1.
* Phenylacetaldehyde <=> Phenylacetic acid. Phenylacetaldehyde + NAD+ + H2O <=> Phenylacetic acid + NADH + H+ (R02536, EC 1.2.1.39). Catalysed by phenylacetaldehyde dehydrogenase: dhaS (PDMSB3_2486.1).
* Ethylbenzene <=> (S)-1-Phenylethanol. Ethylbenzene + Oxygen + NADH + H+ <=> (S)-1-Phenylethanol + NAD+ + H2O (R05425, EC 1.14.12.12). Catalysed by naphthalene 1,2-dioxygenase ferredoxin component: doxA.
* Acetophenone <=> 2-Hydroxyacetophenone. 2 Acetophenone + Oxygen <=> 2 2-Hydroxyacetophenone (R05427, EC 1.14.12.12). Catalysed by naphthalene 1,2-dioxygenase ferredoxin component: doxA.
* Benzoylacetyl-CoA <=> Benzoyl-CoA. Benzoylacetyl-CoA + CoA <=> Benzoyl-CoA + Acetyl-CoA (R05506, EC 2.3.1.16). Catalysed by acetyl-CoA acyltransferase: fadA, atoB.
* (S)-1-Phenylethanol <=> Acetophenone. (S)-1-Phenylethanol + Oxygen + NADH + H+ <=> Acetophenone + NAD+ + 2 H2O (R05426, EC 1.14.12.12). Catalysed by naphthalene 1,2-dioxygenase ferredoxin component: doxA.
* 3-(2,3-Dihydroxyphenyl)propanoate <=> 2-Hydroxy-6-oxonona-2,4-diene-1,9-dioate. 3-(2,3-Dihydroxyphenyl)propanoate + Oxygen <=> 2-Hydroxy-6-oxonona-2,4-diene-1,9-dioate (R04376, EC 1.13.11.16). Catalysed by 2,3-dihydroxyphenylpropionate 1,2-dioxygenase: mhpB.
* 3-(3-Hydroxyphenyl)propanoic acid <=> 3-(2,3-Dihydroxyphenyl)propanoate. 3-(3-Hydroxyphenyl)propanoic acid + Oxygen + NADH + H+ <=> 3-(2,3-Dihydroxyphenyl)propanoate + H2O + NAD+ (R06786, EC 1.14.13.127). Catalysed by 3-(3-hydroxy-phenyl)propionate hydroxylase: mhpA, PDMSB3_1879.1, PDMSB3_2268.1, PDMSB3_2997.1.
* Phenylpropanoate <=> cis-3-(Carboxy-ethyl)-3,5-cyclo-hexadiene-1,2-diol. Phenylpropanoate + Oxygen + NADH + H+ <=> cis-3-(Carboxy-ethyl)-3,5-cyclo-hexadiene-1,2-diol + NAD+ (R06782, EC 1.14.12.19). Catalysed by 3-phenylpropionate/trans-cinnamate dioxygenase ferredoxin reductase component: PDMSB3_0222, thcD, camA, hcaD; 3-phenylpropionate/trans-cinnamate dioxygenase ferredoxin component: PDMSB3_1033.1.
* 4-Chlorophenoxyacetate <=> 4-Chlorophenol. 4-Chlorophenoxyacetate + 2-Oxoglutarate + Oxygen <=> 4-Chlorophenol + Glyoxylate + Succinate + CO2 (R05493, EC 1.14.11.-). Catalysed by 2,4-dichlorophenoxyacetate dioxygenase: PDMSB3_0951.1, tfdA.
* 4-Chlorocatechol <=> 3-Chloro-cis,cis-muconate. 4-Chlorocatechol + Oxygen <=> 3-Chloro-cis,cis-muconate (R04258, EC 1.13.11.1). Catalysed by catechol 1,2-dioxygenase: catA.
* cis-2-Chloro-4-carboxymethylenebut-2-en-1,4-olide <=> 2-Chloromaleylacetate. cis-2-Chloro-4-carboxymethylenebut-2-en-1,4-olide + H2O <=> 2-Chloromaleylacetate (R05511, EC 3.1.1.45). Catalysed by carboxymethylenebutenolidase: PDMSB3_0193, ysgA, PDMSB3_2859.1, PDMSB3_3190.1.
* trans-4-Carboxymethylenebut-2-en-4-olide <=> 2-Maleylacetate. trans-4-Carboxymethylenebut-2-en-4-olide + H2O <=> 2-Maleylacetate (R06838, EC 3.1.1.45). Catalysed by carboxymethylenebutenolidase: PDMSB3_0193, ysgA, PDMSB3_2859.1, PDMSB3_3190.1.
* Urea-1-carboxylate <=> CO2. Urea-1-carboxylate + H2O <=> 2 CO2 + 2 Ammonia (R00005, EC 3.5.1.54). Catalysed by allophanate hydrolase: PDMSB3_1720.1, atzF (PDMSB3_1738.1).
* Biuret <=> Urea-1-carboxylate. Biuret + H2O <=> Urea-1-carboxylate + Ammonia (R05563, EC 3.5.1.84). Catalysed by biuret amidohydrolase: PDMSB3_1732.1, PDMSB3_1734.1.
* Ferulate <=> Feruloyl-CoA. Ferulate + CoA + ATP <=> Feruloyl-CoA + Products of ATP breakdown (R05744, EC 6.2.1.34). Catalysed by trans-feruloyl-CoA synthase: PDMSB3_0333.1.
* 2,5-Dichloro-carboxymethylenebut-2-en-4-olide <=> 2,5-Dichloro-4-oxohex-2-enedioate. 2,5-Dichloro-carboxymethylenebut-2-en-4-olide + H2O <=> 2,5-Dichloro-4-oxohex-2-enedioate (R06835, EC 3.1.1.45). Catalysed by carboxymethylenebutenolidase: PDMSB3_0193, ysgA, PDMSB3_2859.1, PDMSB3_3190.1.
* 1-Methylnaphthalene <=> cis-1,2-Dihydroxy-1,2-dihydro-8-methylnaphthalene. 1-Methylnaphthalene + Oxygen + NADH + H+ <=> cis-1,2-Dihydroxy-1,2-dihydro-8-methylnaphthalene + NAD+ (R06909, EC 1.14.12.12). Catalysed by naphthalene 1,2-dioxygenase ferredoxin component: doxA.
* 1-Hydroxymethylnaphthalene <=> 1-Naphthaldehyde. 1-Hydroxymethylnaphthalene + NAD+ <=> 1-Naphthaldehyde + NADH + H+ (R06917, EC 1.1.1.1). Catalysed by S-(hydroxymethyl)glutathione dehydrogenase / alcohol dehydrogenase: frmA; alcohol dehydrogenase, propanol-preferring: adhA.
* (2-Naphthyl)methanol <=> 2-Naphthaldehyde. (2-Naphthyl)methanol + NAD+ <=> 2-Naphthaldehyde + NADH + H+ (R06927, EC 1.1.1.1). Catalysed by S-(hydroxymethyl)glutathione dehydrogenase / alcohol dehydrogenase: frmA; alcohol dehydrogenase, propanol-preferring: adhA.
* (2-Naphthyl)methanol <=> cis-1,2-Dihydroxy-1,2-dihydro-7-hydroxymethylnaphthalene. (2-Naphthyl)methanol + Oxygen + NADH + H+ <=> cis-1,2-Dihydroxy-1,2-dihydro-7-hydroxymethylnaphthalene + NAD+ (R06930, EC 1.14.12.12). Catalysed by naphthalene 1,2-dioxygenase ferredoxin component: doxA.
* 2-Methylnaphthalene <=> cis-1,2-Dihydroxy-1,2-dihydro-7-methylnaphthalene. 2-Methylnaphthalene + Oxygen + NADH + H+ <=> cis-1,2-Dihydroxy-1,2-dihydro-7-methylnaphthalene + NAD+ (R06937, EC 1.14.12.12). Catalysed by naphthalene 1,2-dioxygenase ferredoxin component: doxA.
* 2-Phenylacetamide <=> Phenylacetic acid. 2-Phenylacetamide + H2O <=> Phenylacetic acid + Ammonia (R02540, EC 3.5.1.4). Catalysed by amidase: PDMSB3_0192, PDMSB3_0550.1, PDMSB3_1745.1, PDMSB3_2051.1, PDMSB3_2241.
* Phenylacetonitrile <=> Phenylacetic acid. Phenylacetonitrile + 2 H2O <=> Phenylacetic acid + Ammonia (R07855, EC 3.5.5.1). Catalysed by nitrilase: nitA (PDMSB3_0609), PDMSB3_3027.
* alpha-Oxo-benzeneacetic acid <=> Benzaldehyde. alpha-Oxo-benzeneacetic acid <=> Benzaldehyde + CO2 (R01764, EC 4.1.1.7). Catalysed by benzoylformate decarboxylase: mdlC.
* Anthracene <=> Anthracene-cis-1,2-dihydrodiol. Anthracene + Oxygen + NADH + H+ <=> Anthracene-cis-1,2-dihydrodiol + NAD+ (R07704, EC 1.14.12.12). Catalysed by naphthalene 1,2-dioxygenase ferredoxin component: doxA.
* Nitrobenzene <=> Catechol. Nitrobenzene + Oxygen + NADH + H+ <=> Catechol + Nitrite + NAD+ (R07706, EC 1.14.12.23). Catalysed by naphthalene 1,2-dioxygenase ferredoxin component: doxA.
* Benzonitrile <=> Benzoate. Benzonitrile + 2 H2O <=> Benzoate + Ammonia (R05591, EC 3.5.5.1). Catalysed by nitrilase: nitA, PDMSB3_3027.
* Benzamide <=> Benzoate. Benzamide + H2O <=> Benzoate + Ammonia (R05590, EC 3.5.1.4). Catalysed by amidase: PDMSB3_0192, PDMSB3_0550.1, PDMSB3_1745.1, PDMSB3_2051.1, PDMSB3_2241.
* Trinitrotoluene <=> 4-Hydroxylamino-2,6-dinitrotoluene. Trinitrotoluene + 2 NADPH + 2 H+ <=> 4-Hydroxylamino-2,6-dinitrotoluene + 2 NADP+ + H2O (R08014, EC 1.-.-.-). Catalysed by N-ethylmaleimide reductase: nemA (PDMSB3_0247.2), nemA (PDMSB3_1089), PDMSB3_1781, nemA (PDMSB3_1826.1), nemA (PDMSB3_1847.1), nemA (PDMSB3_2557).
* Trinitrotoluene <=> 4-Hydroxylamino-2,6-dinitrotoluene. Trinitrotoluene + 2 NADH + 2 H+ <=> 4-Hydroxylamino-2,6-dinitrotoluene + 2 NAD+ + H2O (R08017, EC 1.-.-.-). Catalysed by N-ethylmaleimide reductase: nemA, PDMSB3_1781.
* Trinitrotoluene <=> 2-Hydroxylamino-4,6-dinitrotoluene. Trinitrotoluene + 2 NADH + 2 H+ <=> 2-Hydroxylamino-4,6-dinitrotoluene + 2 NAD+ + H2O (R08042, EC 1.-.-.-). Catalysed by N-ethylmaleimide reductase: nemA, PDMSB3_1781.
* Links (R)-(+)-Citronellal and Citronellate. (R)-(+)-Citronellal + NAD+ + H2O <=> Citronellate + NADH + H+ (R08087, EC 1.2.1.-). Catalysed by citronellol/citronellal dehydrogenase: PDMSB3_3040.
* Links (S)-(-)-Citronellal and Citronellate. (S)-(-)-Citronellal + NAD+ + H2O <=> Citronellate + NADH + H+ (R08096, EC 1.2.1.-). Catalysed by citronellol/citronellal dehydrogenase: PDMSB3_3040.
* 2-Fluorobenzoate <=> 2-Fluorocyclohexadiene-cis,cis-1,2-diol-1-carboxylate. 2-Fluorobenzoate + NADH + H+ + Oxygen <=> 2-Fluorocyclohexadiene-cis,cis-1,2-diol-1-carboxylate + NAD+ (R08100, EC 1.14.12.10). Catalysed by benzoate/toluate 1,2-dioxygenase subunit alpha: benA; benzoate/toluate 1,2-dioxygenase subunit beta: benB; benzoate/toluate 1,2-dioxygenase reductase component: benC.
* 2-Fluorobenzoate <=> 6-Fluorocyclohexadiene-cis,cis-1,2-diol-1-carboxylate. 2-Fluorobenzoate + NADH + H+ + Oxygen <=> 6-Fluorocyclohexadiene-cis,cis-1,2-diol-1-carboxylate + NAD+ (R08101, EC 1.14.12.10). Catalysed by benzoate/toluate 1,2-dioxygenase subunit alpha: benA; benzoate/toluate 1,2-dioxygenase subunit beta: benB; benzoate/toluate 1,2-dioxygenase reductase component: benC.
* 3-Fluorocatechol <=> 2-Fluoro-cis,cis-muconate. 3-Fluorocatechol + Oxygen <=> 2-Fluoro-cis,cis-muconate (R08114, EC 1.13.11.1). Catalysed by catechol 1,2-dioxygenase: catA.
* 5-Fluoromuconolactone <=> 2-Maleylacetate. 5-Fluoromuconolactone + H2O <=> 2-Maleylacetate + Hydrofluoric acid (R08120, EC 3.1.1.45). Catalysed by carboxymethylenebutenolidase: PDMSB3_0193, ysgA, PDMSB3_2859.1, PDMSB3_3190.1.
* 4-Fluorocatechol <=> 3-Fluoro-cis,cis-muconate. 4-Fluorocatechol + Oxygen <=> 3-Fluoro-cis,cis-muconate (R08115, EC 1.13.11.1). Catalysed by catechol 1,2-dioxygenase: catA.
* 3-Fluoro-cis,cis-muconate <=> 4-Fluoromuconolactone (R08116, EC 5.5.1.1). Catalysed by muconate cycloisomerase: catB.
* 4-Fluoromuconolactone <=> 2-Maleylacetate. 4-Fluoromuconolactone + H2O <=> 2-Maleylacetate + Hydrofluoric acid (R08121, EC 3.1.1.45). Catalysed by carboxymethylenebutenolidase: PDMSB3_0193, ysgA, PDMSB3_2859.1, PDMSB3_3190.1.
* 3-Fluorobenzoate <=> 3-Fluorocyclohexadiene-cis,cis-1,2-diol-1-carboxylate. 3-Fluorobenzoate + NADH + Oxygen + H+ <=> 3-Fluorocyclohexadiene-cis,cis-1,2-diol-1-carboxylate + NAD+ (R08108, EC 1.14.12.10). Catalysed by benzoate/toluate 1,2-dioxygenase subunit alpha: benA; benzoate/toluate 1,2-dioxygenase subunit beta: benB; benzoate/toluate 1,2-dioxygenase reductase component: benC.
* 3-Fluorocyclohexadiene-cis,cis-1,2-diol-1-carboxylate <=> 3-Fluorocatechol. 3-Fluorocyclohexadiene-cis,cis-1,2-diol-1-carboxylate + NAD+ <=> 3-Fluorocatechol + NADH + CO2 + H+ (R08111, EC 1.3.1.25). Catalysed by dihydroxycyclohexadiene carboxylate dehydrogenase: benD.
* 3-Fluorobenzoate <=> 5-Fluorocyclohexadiene-cis,cis-1,2-diol-1-carboxylate. 3-Fluorobenzoate + NADH + H+ + Oxygen <=> 5-Fluorocyclohexadiene-cis,cis-1,2-diol-1-carboxylate + NAD+ (R08109, EC 1.14.12.10). Catalysed by benzoate/toluate 1,2-dioxygenase subunit alpha: benA; benzoate/toluate 1,2-dioxygenase subunit beta: benB; benzoate/toluate 1,2-dioxygenase reductase component: benC.
* 5-Fluorocyclohexadiene-cis,cis-1,2-diol-1-carboxylate <=> 4-Fluorocatechol. 5-Fluorocyclohexadiene-cis,cis-1,2-diol-1-carboxylate + NAD+ <=> 4-Fluorocatechol + NADH + CO2 + H+ (R08112, EC 1.3.1.25). Catalysed by dihydroxycyclohexadiene carboxylate dehydrogenase: benD.
* 4-Fluorobenzoate <=> 4-Fluorocyclohexadiene-cis,cis-1,2-diol-1-carboxylate. 4-Fluorobenzoate + NADH + H+ + Oxygen <=> 4-Fluorocyclohexadiene-cis,cis-1,2-diol-1-carboxylate + NAD+ (R08110, EC 1.14.12.10). Catalysed by benzoate/toluate 1,2-dioxygenase subunit alpha: benA; benzoate/toluate 1,2-dioxygenase subunit beta: benB; benzoate/toluate 1,2-dioxygenase reductase component: benC.
* 4-Fluorocyclohexadiene-cis,cis-1,2-diol-1-carboxylate <=> 4-Fluorocatechol. 4-Fluorocyclohexadiene-cis,cis-1,2-diol-1-carboxylate + NAD+ <=> 4-Fluorocatechol + NADH + CO2 + H+ (R08113, EC 1.3.1.25). Catalysed by dihydroxycyclohexadiene carboxylate dehydrogenase: benD.
* L-Fucose <=> L-Fucono-1,5-lactone. L-Fucose + NAD+ <=> L-Fucono-1,5-lactone + NADH + H+ (R08926, EC 1.1.1.122). Catalysed by D-threo-aldose 1-dehydrogenase: pld (PDMSB3_0090.1), pld (PDMSB3_2141).
* L-Fucono-1,5-lactone <=> L-Fuconate. L-Fucono-1,5-lactone + H2O <=> L-Fuconate (R10689, EC 3.1.1.120). Catalysed by L-fucono-1,5-lactonase: PDMSB3_0091.1.
* 2-Dehydro-3-deoxy-L-fuconate <=> 2,4-Diketo-3-deoxy-L-fuconate. 2-Dehydro-3-deoxy-L-fuconate + NAD+ <=> 2,4-Diketo-3-deoxy-L-fuconate + NADH + H+ (R10690, EC 1.1.1.434). Catalysed by 2-dehydro-3-deoxy-L-fuconate 4-dehydrogenase: PDMSB3_0092.1.
* Tetrachlorocatechol <=> Tetrachloro-cis,cis-muconate. Tetrachlorocatechol + Oxygen <=> Tetrachloro-cis,cis-muconate (R09134, EC 1.13.11.1). Catalysed by catechol 1,2-dioxygenase: catA.
* 2,3,5-Trichlorodienelactone <=> 2,3,5-Trichloromaleylacetate. 2,3,5-Trichlorodienelactone + H2O <=> 2,3,5-Trichloromaleylacetate (R09136, EC 3.1.1.45). Catalysed by carboxymethylenebutenolidase: PDMSB3_0193, ysgA, PDMSB3_2859.1, PDMSB3_3190.1.
* Benzo[a]pyrene <=> Benzo[a]pyrene-cis-9,10-dihydrodiol. Benzo[a]pyrene + Oxygen + NADH + H+ <=> Benzo[a]pyrene-cis-9,10-dihydrodiol + NAD+ (R09159, EC 1.14.12.12). Catalysed by naphthalene 1,2-dioxygenase ferredoxin component: doxA.
* 3-Chloro-2-methyldienelactone <=> 3-Chloro-2-methylmaleylacetate. 3-Chloro-2-methyldienelactone + H2O <=> 3-Chloro-2-methylmaleylacetate (R09220, EC 3.1.1.45). Catalysed by carboxymethylenebutenolidase: PDMSB3_0193, ysgA, PDMSB3_2859.1, PDMSB3_3190.1.
* 2-Chloro-5-methyl-cis-dienelactone <=> 2-Chloro-5-methylmaleylacetate. 2-Chloro-5-methyl-cis-dienelactone + H2O <=> 2-Chloro-5-methylmaleylacetate (R09222, EC 3.1.1.45). Catalysed by carboxymethylenebutenolidase: PDMSB3_0193, ysgA, PDMSB3_2859.1, PDMSB3_3190.1.
* 2,4-Dinitrotoluene <=> 4-Methyl-5-nitrocatechol. 2,4-Dinitrotoluene + NADH + Oxygen + H+ <=> 4-Methyl-5-nitrocatechol + NAD+ + Nitrite (R09233, EC 1.14.12.24). Catalysed by naphthalene 1,2-dioxygenase ferredoxin component: doxA.
* Ethanol <=> Acetaldehyde. Ethanol + Ubiquinone <=> Acetaldehyde + Ubiquinol (R09479, EC 1.1.5.5). Catalysed by alcohol dehydrogenase (quinone), cytochrome c subunit: PDMSB3_1400.1.
* 3,4-Didehydroadipyl-CoA semialdehyde <=> 3,4-Didehydroadipyl-CoA. 3,4-Didehydroadipyl-CoA semialdehyde + NADP+ + H2O <=> 3,4-Didehydroadipyl-CoA + NADPH + H+ (R09554, EC 1.2.1.77). Catalysed by 3,4-dehydroadipyl-CoA semialdehyde dehydrogenase: boxD (PDMSB3_3015).
* 1D-chiro-Inositol <=> 1-Keto-D-chiro-inositol. 1D-chiro-Inositol + NAD+ <=> 1-Keto-D-chiro-inositol + NADH + H+ (R09951, EC 1.1.1.369). Catalysed by myo-inositol 2-dehydrogenase / D-chiro-inositol 1-dehydrogenase: PDMSB3_3099, idhA.
* Links beta-Citronellol and (R)-(+)-Citronellal. beta-Citronellol + NAD+ <=> (R)-(+)-Citronellal + NADH + H+ (R10125, EC 1.1.1.-). Catalysed by citronellol/citronellal dehydrogenase: PDMSB3_3040.
* Links (-)-Citronellol and (S)-(-)-Citronellal. (-)-Citronellol + NAD+ <=> (S)-(-)-Citronellal + NADH + H+ (R10126, EC 1.1.1.-). Catalysed by citronellol/citronellal dehydrogenase: PDMSB3_3040.
* Methanesulfonic acid <=> Sulfite. Methanesulfonic acid + Reduced FMN + Oxygen <=> FMN + Sulfite + H2O + Formaldehyde (R10206, EC 1.14.14.34, 1.14.14.5). Catalysed by FMN reductase: PDMSB3_2100.1, sfnF (PDMSB3_3037.1); alkanesulfonate monooxygenase: PDMSB3_0415.1, ssuD (PDMSB3_1542.1), ssuD (PDMSB3_1844).
* Furfural <=> 2-Furoate. Furfural + H2O + Oxygen <=> 2-Furoate + Hydrogen peroxide (R10212). Catalysed by 5-(hydroxymethyl)furfural/furfural oxidase: PDMSB3_1602, PDMSB3_1606.1, PDMSB3_1611.
* 2-Furoate <=> 2-Furoyl-CoA. ATP + 2-Furoate + CoA <=> AMP + Diphosphate + 2-Furoyl-CoA (R02986, EC 6.2.1.31). Catalysed by 2-furoate---CoA ligase: PDMSB3_2265.
* 2-Furoyl-CoA <=> S-(5-Hydroxy-2-furoyl)-CoA. 2-Furoyl-CoA + Acceptor + H2O <=> S-(5-Hydroxy-2-furoyl)-CoA + Reduced acceptor (R02987, EC 1.3.99.8). Catalysed by 2-furoyl-CoA dehydrogenase large subunit: PDMSB3_2268; 2-furoyl-CoA dehydrogenase FAD binding subunit: PDMSB3_2267; 2-furoyl-CoA dehydrogenase 2Fe-2S iron sulfur subunit: cutC (PDMSB3_2266).
* 2-Oxoglutaryl-CoA <=> 2-Oxoglutarate. 2-Oxoglutaryl-CoA + H2O <=> 2-Oxoglutarate + CoA (R10210). Catalysed by 2-oxoglutaroyl-CoA hydrolase: PDMSB3_2264.
* L-Rhamnose <=> L-Rhamnono-1,4-lactone. L-Rhamnose + NADP+ <=> L-Rhamnono-1,4-lactone + NADPH + H+ (R10788, EC 1.1.1.377, 1.1.1.378). Catalysed by L-rhamnose 1-dehydrogenase: rhaD.
* 5-Hydroxymethyl-2-furaldehyde <=> 2,5-Furandicarboxylate. 5-Hydroxymethyl-2-furaldehyde + 3 Oxygen + 2 H2O <=> 2,5-Furandicarboxylate + 3 Hydrogen peroxide (R10858, EC 1.1.3.47). Catalysed by 5-(hydroxymethyl)furfural/furfural oxidase: PDMSB3_1602, PDMSB3_1606.1, PDMSB3_1611.
* 2,5-Furandicarboxylate <=> 2-Furoate. 2,5-Furandicarboxylate <=> 2-Furoate + CO2 (R10213). Catalysed by 2,5-furandicarboxylate decarboxylase 1: PDMSB3_2270; 2,5-furandicarboxylate decarboxylase 2: ubiX (PDMSB3_2269).
* L-Rhamnose <=> L-Rhamnono-1,4-lactone. L-Rhamnose + NAD+ <=> L-Rhamnono-1,4-lactone + NADH + H+ (R10995, EC 1.1.1.378). Catalysed by L-rhamnose 1-dehydrogenase: rhaD.
* 2,4-Dimethylphenol <=> 4-Hydroxy-3-methylbenzaldehyde. 2,4-Dimethylphenol + 4 Oxidized azurin + H2O <=> 4-Hydroxy-3-methylbenzaldehyde + 4 Reduced azurin + 4 H+ (R11194, EC 1.17.9.1). Catalysed by 4-cresol dehydrogenase (hydroxylating) flavoprotein subunit: pchF.
* Oxamate <=> Ammonia + Oxalate. Oxamate + H2O <=> Oxalate + Ammonia (R11617, EC 3.5.1.126). Catalysed by oxamate amidohydrolase: hpxW (PDMSB3_1746.1), hpxW (PDMSB3_2060.1).
* 3,24-Dioxocholest-4-en-26-oyl-CoA <=> 3-Oxochol-4-en-24-oyl-CoA. 3,24-Dioxocholest-4-en-26-oyl-CoA + CoA <=> 3-Oxochol-4-en-24-oyl-CoA + Propanoyl-CoA (R13467, EC 2.3.1.16). Catalysed by acetyl-CoA acyltransferase: fadA, atoB.
* 3,22-Dioxochol-4-en-24-oyl-CoA <=> 3-Oxopregnene-20-carboxyl-CoA. 3,22-Dioxochol-4-en-24-oyl-CoA + CoA <=> 3-Oxopregnene-20-carboxyl-CoA + Acetyl-CoA (R13471, EC 2.3.1.16). Catalysed by acetyl-CoA acyltransferase: fadA, atoB.
* 3-[(3aS,4S,5R,7aS)-5-Hydroxy-7a-methyl-1-oxooctahydro-1H-inden-4-yl]-3-oxopropanoyl-CoA <=> (3aS,4S,5R,7aS)-5-Hydroxy-7a-methyl-1-oxooctahydro-1H-indene-4-carboxyl-CoA + Acetyl-CoA. 3-[(3aS,4S,5R,7aS)-5-Hydroxy-7a-methyl-1-oxooctahydro-1H-inden-4-yl]-3-oxopropanoyl-CoA + CoA <=> (3aS,4S,5R,7aS)-5-Hydroxy-7a-methyl-1-oxooctahydro-1H-indene-4-carboxyl-CoA + Acetyl-CoA (R13479, EC 2.3.1.16). Catalysed by acetyl-CoA acyltransferase: fadA, atoB.
* 9-Carboxy-6-methyl-3,7-dioxononanoyl-CoA <=> 7-Carboxy-4-methyl-5-oxoheptanoyl-CoA. 9-Carboxy-6-methyl-3,7-dioxononanoyl-CoA + CoA <=> 7-Carboxy-4-methyl-5-oxoheptanoyl-CoA + Acetyl-CoA (R13483, EC 2.3.1.16). Catalysed by acetyl-CoA acyltransferase: fadA, atoB.
* 4-Nitrobenzoate <=> 4-Hydroxylaminobenzoate. 4-Nitrobenzoate + 2 NADPH + 2 H+ <=> 4-Hydroxylaminobenzoate + 2 NADP+ + H2O (R13557, EC 1.7.1.-). Catalysed by 4-nitrobenzoate reductase: cnbA (PDMSB3_3238.1).
* Guanidine <=> Carboxyguanidine. ATP + Guanidine + HCO3- <=> ADP + Orthophosphate + Carboxyguanidine (R13626, EC 6.3.4.26). Catalysed by urea/guanidine carboxylase: PDMSB3_1721.1.

Other genes on the map:
* PDMSB3_0324.1: Putative acyl-CoA transferase/carnitine dehydratase [K01796; EC 5.1.99.4]
* PDMSB3_0709.1: Putative acyl-CoA transferase/carnitine dehydratase [K01796; EC 5.1.99.4]
* kduI (PDMSB3_2283): 5-keto 4-deoxyuronate isomerase [K01815; EC 5.3.1.17]
* PDMSB3_2522.1: Fucose dissimilation pathway protein FucU [K02431; EC 5.1.3.29]
* PDMSB3_1641.1: Ferredoxin, 2Fe-2S [K04755]
* fdx (PDMSB3_1661.1): [2Fe-2S] ferredoxin [K04755]
* thcC (PDMSB3_2352.1): Rhodocoxin [K04755]
* fdxB (PDMSB3_2482.1): 2Fe-2S ferredoxin [K04755]
* fdx (PDMSB3_2860): [2FE-2S] ferredoxin, electron carrer protein, believed to be involved in assembly of Fe-S clusters [K04755]
* PDMSB3_0642.1: conserved exported protein of unknown function [K16256]
* PDMSB3_0643.1: conserved membrane protein of unknown function [K16257]
* PDMSB3_0644.1: conserved exported protein of unknown function [K16258]
* PDMSB3_0645.1: conserved protein of unknown function [K16259]
* sfnG (PDMSB3_3036.1): FMNH(2)-dependent dimethylsulfone monooxygenase [K17228; EC 1.14.14.35]
* PDMSB3_0318.1: putative 3-hydroxyacyl-CoA dehydrogenase [K28225; EC 1.1.-.-]

Modules complete in this genome:
* Pentose phosphate pathway (Pentose phosphate cycle) (M00004)
* Pentose phosphate pathway, oxidative phase, glucose-6P => ribulose-5P (M00006)
* Pentose phosphate pathway, non-oxidative phase, fructose-6P => ribose-5P (M00007)
* Entner-Doudoroff pathway, glucose-6P => glyceraldehyde-3P + pyruvate (M00008)
* Assimilatory sulfate reduction, sulfate => H2S (M00176)
* Homoprotocatechuate degradation, homoprotocatechuate => 2-oxohept-3-enedioate (M00533)
* Trans-cinnamate degradation, trans-cinnamate => acetyl-CoA (M00545)
* Benzoate degradation, benzoate => catechol / methylbenzoate => methylcatechol (M00551)
* Catechol ortho-cleavage, catechol => 3-oxoadipate (M00568)
* Phosphate acetyltransferase-acetate kinase pathway, acetyl-CoA => acetate (M00579)
* CAM (Crassulacean acid metabolism), dark (M00168)
* Reductive pentose phosphate cycle (Calvin cycle) (M00165)
* CAM (Crassulacean acid metabolism), light (M00169)
* Nitrogen fixation, nitrogen => ammonia (M00175)
* Methylcitrate cycle (M00982)
